Cardiolipin Biosynthesis CL(18:1(9Z)/18:1(9Z)/14:0/18:4(6Z,9Z,12Z,15Z)) (SMP0652717)

Organism: Rattus norvegicus
Category: Metabolite Pathway / Metabolic
Propagated by homology from SMP0214579

Description:
Cardiolipin (CL) is an important component of the inner mitochondrial membrane where it constitutes about 20% of the total lipid composition. It is essential for the optimal function of numerous enzymes that are involved in mitochondrial energy metabolism (Wikipedia). Cardiolipin biosynthesis occurs mainly in the mitochondria, but there also exists an alternative synthesis route for CDP-diacylglycerol that takes place in the endoplasmic reticulum. This second route may supplement this pathway. All membrane-localized enzymes are coloured dark green in the image. First, dihydroxyacetone phosphate (or glycerone phosphate) from glycolysis is used by the cytosolic enzyme glycerol-3-phosphate dehydrogenase [NAD(+)] to synthesize sn-glycerol 3-phosphate. Second, the mitochondrial outer membrane enzyme glycerol-3-phosphate acyltransferase esterifies an acyl-group to the sn-1 position of sn-glycerol 3-phosphate to form 1-acyl-sn-glycerol 3-phosphate (lysophosphatidic acid or LPA). Third, the enzyme 1-acyl-sn-glycerol-3-phosphate acyltransferase converts LPA into phosphatidic acid (PA or 1,2-diacyl-sn-glycerol 3-phosphate) by esterifying an acyl-group to the sn-2 position of the glycerol backbone. PA is then transferred to the inner mitochondrial membrane to continue cardiolipin synthesis. Fourth, magnesium-dependent phosphatidate cytidylyltransferase catalyzes the conversion of PA into CDP-diacylglycerol. Fifth, CDP-diacylglycerol--glycerol-3-phosphate 3-phosphatidyltransferase synthesizes phosphatidylglycerophosphate (PGP). Sixth, phosphatidylglycerophosphatase and protein-tyrosine phosphatase dephosphorylates PGP to form phosphatidylglycerol (PG). Last, cardiolipin synthase catalyzes the synthesis of cardiolipin by transferring a phosphatidyl group from a second CDP-diacylglycerol to PG. It requires a divalent metal cation cofactor.

References:
PMID 15057822, PMID 22673903, PMID 15489334, PMID 15632090